AGORA2 Enterococcus sp GMD5E: Inositol phosphate metabolism
Organism: Enterococcus sp GMD5E
3 reactions and 1 gene.

1. Myo-Inositol 1-Phosphatase (MI1PP), EC 3.1.3.25
   Water + 1D-myo-inositol 1-phosphate(2-) => myo-inositol + hydrogenphosphate  (cytosol)
   Genes: GMD5E_RS14780

2. Myo-Inositol 3-Phosphatase (MI3PP), EC 3.1.3.25
   Water + 1D-myo-inositol 3-phosphate(2-) => myo-inositol + hydrogenphosphate  (cytosol)
   Genes: GMD5E_RS14780

3. Myo-Inositol 4-Phosphatase (MI4PP), EC 3.1.3.25
   Water + 1D-myo-inositol 4-phosphate(2-) => myo-inositol + hydrogenphosphate  (cytosol)
   Genes: GMD5E_RS14780